A KEGG organism pathway
Organism: Ehrlichia chaffeensis Jax (Prokaryotes > Bacteria > Alphaproteobacteria > Ehrlichia)
The steps and any description are KEGG's general ones. This genome's genes are matched to them by orthology.
Only part of this genome's gene assignments is listed here.

Reaction sequence 1 (genes listed for only part of it)
1) D-Fructose 6-phosphate + D-Glyceraldehyde 3-phosphate <=> D-Erythrose 4-phosphate + D-Xylulose 5-phosphate (R01067, EC 2.2.1.1). Catalysed by transketolase: tkt (ECHJAX_0658).
2) D-Erythrose 4-phosphate + D-Fructose 6-phosphate <=> Sedoheptulose 7-phosphate + D-Glyceraldehyde 3-phosphate. Reaction R08575.
3) Sedoheptulose 7-phosphate + D-Glyceraldehyde 3-phosphate <=> D-Ribose 5-phosphate + D-Xylulose 5-phosphate (R01641, EC 2.2.1.1). Catalysed by transketolase: tkt.
4) D-Xylulose 5-phosphate <=> D-Ribulose 5-phosphate. D-Ribulose 5-phosphate <=> D-Xylulose 5-phosphate (R01529, EC 5.1.3.1). Catalysed by ribulose-phosphate 3-epimerase: rpe (ECHJAX_1001).
5) D-Ribulose 5-phosphate <=> D-Ribose 5-phosphate. D-Ribose 5-phosphate <=> D-Ribulose 5-phosphate (R01056, EC 5.3.1.6). Catalysed by ribose 5-phosphate isomerase B: rpiB (ECHJAX_0495).

Reaction sequence 2
1) (S)-Malate <=> Pyruvate + CO2. (S)-Malate + NADP+ <=> Pyruvate + CO2 + NADPH + H+ (R00216, EC 1.1.1.40). Catalysed by malate dehydrogenase (oxaloacetate-decarboxylating)(NADP+): tme (ECHJAX_0915).
2) Pyruvate <=> Phosphoenolpyruvate. ATP + Pyruvate + Orthophosphate <=> AMP + Phosphoenolpyruvate + Diphosphate (R00206, EC 2.7.9.1). Catalysed by pyruvate, orthophosphate dikinase: ppdK (ECHJAX_0779).

Reaction sequence 3 (genes listed for only part of it)
1) Acetyl-CoA <=> Pyruvate. Reaction R01196 or R10866.
2) Pyruvate <=> Phosphoenolpyruvate. Reaction R00206 (ppdK), as in step 2 of reaction sequence 2.
3) Phosphoenolpyruvate <=> Oxaloacetate. Reaction R00345.
4) Oxaloacetate <=> (S)-Malate. (S)-Malate + NAD+ <=> Oxaloacetate + NADH + H+ (R00342, EC 1.1.1.37). Catalysed by malate dehydrogenase: mdh (ECHJAX_0492).
5) (S)-Malate <=> Fumarate. (S)-Malate <=> Fumarate + H2O (R01082, EC 4.2.1.2). Catalysed by fumarate hydratase, class II: fumC (ECHJAX_0737).
6) Fumarate <=> Succinate. Quinone + Succinate <=> Hydroquinone + Fumarate (R02164, EC 1.3.5.1). Catalysed by succinate dehydrogenase flavoprotein subunit: sdhA (ECHJAX_0794); succinate dehydrogenase iron-sulfur subunit: ECHJAX_0793.
7) Succinate <=> Succinyl-CoA. ATP + Succinate + CoA <=> ADP + Orthophosphate + Succinyl-CoA (R00405, EC 6.2.1.5). Catalysed by succinyl-CoA synthetase alpha subunit: ECHJAX_0181; succinyl-CoA synthetase beta subunit: sucC (ECHJAX_0182).
8) Succinyl-CoA <=> 2-Oxoglutarate. Reaction R01197.
9) 2-Oxoglutarate <=> Isocitrate. Isocitrate + NADP+ <=> 2-Oxoglutarate + CO2 + NADPH + H+ (R00267, EC 1.1.1.42). Catalysed by isocitrate dehydrogenase: icd (ECHJAX_0069).
10) Isocitrate <=> cis-Aconitate. Isocitrate <=> cis-Aconitate + H2O (R01900, EC 4.2.1.3). Catalysed by aconitate hydratase A / 2-methylisocitrate dehydratase: ECHJAX_0136.
11) cis-Aconitate <=> Citrate. Citrate <=> cis-Aconitate + H2O (R01325, EC 4.2.1.3). Catalysed by aconitate hydratase A / 2-methylisocitrate dehydratase: ECHJAX_0136.
12) Citrate <=> (3S)-Citryl-CoA. Reaction R01322.
13) (3S)-Citryl-CoA <=> Oxaloacetate + Acetyl-CoA. Reaction R00354.

Reaction sequence 4 (genes listed for only part of it)
1) CO2 + D-Ribulose 1,5-bisphosphate <=> 3-Phospho-D-glycerate. Reaction R00024.
2) 3-Phospho-D-glycerate <=> 3-Phospho-D-glyceroyl phosphate. ATP + 3-Phospho-D-glycerate <=> ADP + 3-Phospho-D-glyceroyl phosphate (R01512, EC 2.7.2.3). Catalysed by phosphoglycerate kinase: ECHJAX_1025.
3) 3-Phospho-D-glyceroyl phosphate <=> D-Glyceraldehyde 3-phosphate. D-Glyceraldehyde 3-phosphate + Orthophosphate + NAD+ <=> 3-Phospho-D-glyceroyl phosphate + NADH + H+ (R01061, EC 1.2.1.12). Catalysed by glyceraldehyde 3-phosphate dehydrogenase (phosphorylating): gap (ECHJAX_0021).
4) D-Glyceraldehyde 3-phosphate <=> Glycerone phosphate (R01015, EC 5.3.1.1). Catalysed by triosephosphate isomerase (TIM): tpiA (ECHJAX_0487).
5) D-Glyceraldehyde 3-phosphate + Glycerone phosphate <=> D-Fructose 1,6-bisphosphate. Reaction R01068.
6) D-Fructose 1,6-bisphosphate <=> D-Fructose 6-phosphate. D-Fructose 1,6-bisphosphate + H2O <=> D-Fructose 6-phosphate + Orthophosphate (R00762, EC 3.1.3.11). Catalysed by fructose-1,6-bisphosphatase II: glpX (ECHJAX_0754).
7) D-Fructose 6-phosphate + D-Glyceraldehyde 3-phosphate <=> D-Erythrose 4-phosphate + D-Xylulose 5-phosphate. Reaction R01067 (tkt), as in step 1 of reaction sequence 1.
8) D-Erythrose 4-phosphate + Glycerone phosphate <=> Sedoheptulose 1,7-bisphosphate. Reaction R01829.
9) From the product of step 7: D-Erythrose 4-phosphate + D-Fructose 6-phosphate <=> Sedoheptulose 7-phosphate + D-Glyceraldehyde 3-phosphate. Reaction R08575.
10) From the product of step 8: Sedoheptulose 1,7-bisphosphate <=> Sedoheptulose 7-phosphate. Reaction R01845.
11) Sedoheptulose 7-phosphate + D-Glyceraldehyde 3-phosphate <=> D-Ribose 5-phosphate + D-Xylulose 5-phosphate. Reaction R01641 (tkt), as in step 3 of reaction sequence 1.
12) D-Ribose 5-phosphate <=> D-Ribulose 5-phosphate. Reaction R01056 (rpiB), as in step 5 of reaction sequence 1.
13) From the product of step 11: D-Xylulose 5-phosphate <=> D-Ribulose 5-phosphate. Reaction R01529 (rpe), as in step 4 of reaction sequence 1.
14) D-Ribulose 5-phosphate <=> D-Ribulose 1,5-bisphosphate. Reaction R01523.

Further reactions
- Propanoyl-CoA <=> (S)-Methylmalonyl-CoA. ATP + Propanoyl-CoA + HCO3- <=> ADP + Orthophosphate + (S)-Methylmalonyl-CoA (R01859, EC 6.4.1.3). Catalysed by propionyl-CoA carboxylase alpha subunit: pccA (ECHJAX_0634); propionyl-CoA carboxylase beta subunit: ECHJAX_0534.
- (S)-3-Hydroxybutanoyl-CoA <=> Acetoacetyl-CoA. (S)-3-Hydroxybutanoyl-CoA + NAD+ <=> Acetoacetyl-CoA + NADH + H+ (R01975, EC 1.1.1.35). Catalysed by 3-hydroxyacyl-CoA dehydrogenase: ECHJAX_0543.
- Oxaloacetate + Acetyl-CoA <=> Citrate. Citrate + CoA <=> Acetyl-CoA + H2O + Oxaloacetate (R00351, EC 2.3.3.1). Catalysed by citrate synthase: gltA (ECHJAX_0967).
- Isocitrate <=> Oxalosuccinate. Isocitrate + NADP+ <=> Oxalosuccinate + NADPH + H+ (R01899, EC 1.1.1.42). Catalysed by isocitrate dehydrogenase: icd.
- Oxalosuccinate <=> 2-Oxoglutarate. Oxalosuccinate <=> 2-Oxoglutarate + CO2 (R00268, EC 1.1.1.42). Catalysed by isocitrate dehydrogenase: icd.
- 2-Phospho-D-glycerate <=> Phosphoenolpyruvate. 2-Phospho-D-glycerate <=> Phosphoenolpyruvate + H2O (R00658, EC 4.2.1.11). Catalysed by enolase 1/2/3: eno (ECHJAX_0580).
- 10-Formyltetrahydrofolate <=> 5,10-Methenyltetrahydrofolate. 5,10-Methenyltetrahydrofolate + H2O <=> 10-Formyltetrahydrofolate + H+ (R01655, EC 3.5.4.9). Catalysed by methylenetetrahydrofolate dehydrogenase (NADP+) / methenyltetrahydrofolate cyclohydrolase: ECHJAX_0785.
- 5,10-Methenyltetrahydrofolate <=> 5,10-Methylenetetrahydrofolate. 5,10-Methylenetetrahydrofolate + NADP+ <=> 5,10-Methenyltetrahydrofolate + NADPH (R01220, EC 1.5.1.5). Catalysed by methylenetetrahydrofolate dehydrogenase (NADP+) / methenyltetrahydrofolate cyclohydrolase: ECHJAX_0785.
- (2R)-3-Sulfolactate <=> 3-Sulfopyruvate. (2R)-3-Sulfolactate + NAD+ <=> 3-Sulfopyruvate + NADH + H+ (R07136, EC 1.1.1.37). Catalysed by malate dehydrogenase: mdh.
- 4-Phospho-L-aspartate <=> L-Aspartate 4-semialdehyde. L-Aspartate 4-semialdehyde + Orthophosphate + NADP+ <=> 4-Phospho-L-aspartate + NADPH + H+ (R02291, EC 1.2.1.11). Catalysed by aspartate-semialdehyde dehydrogenase: asd (ECHJAX_0016).
- (Z)-But-2-ene-1,2,3-tricarboxylate <=> (2S,3R)-3-Hydroxybutane-1,2,3-tricarboxylate. (2S,3R)-3-Hydroxybutane-1,2,3-tricarboxylate <=> (Z)-But-2-ene-1,2,3-tricarboxylate + H2O (R04425, EC 4.2.1.99). Catalysed by aconitate hydratase A / 2-methylisocitrate dehydratase: ECHJAX_0136.
- Pyruvate <=> Acetyl-CoA. Pyruvate + CoA + NAD+ <=> Acetyl-CoA + CO2 + NADH + H+ (R00209, EC 1.2.1.104). Catalysed by pyruvate dehydrogenase E1 component subunit alpha: pdhA (ECHJAX_0874); pyruvate dehydrogenase E1 component subunit beta: ECHJAX_0940; dihydrolipoyl dehydrogenase: ECHJAX_0169, ECHJAX_0613; pyruvate dehydrogenase E2 component (dihydrolipoyllysine-residue acetyltransferase): ECHJAX_0987.
- L-Glutamate <=> 2-Oxoglutarate. L-Glutamate + NAD+ + H2O <=> 2-Oxoglutarate + Ammonia + NADH + H+ (R00243, EC 1.4.1.2). Catalysed by glutamate dehydrogenase: ECHJAX_0371.
- 2-Oxoglutarate <=> Succinyl-CoA. 2-Oxoglutarate + CoA + NAD+ <=> Succinyl-CoA + CO2 + NADH + H+ (R08549, EC 1.2.1.105). Catalysed by 2-oxoglutarate dehydrogenase E1 component: sucA (ECHJAX_0315); dihydrolipoyl dehydrogenase: ECHJAX_0169, ECHJAX_0613; 2-oxoglutarate dehydrogenase E2 component (dihydrolipoamide succinyltransferase): sucB (ECHJAX_0108).
- L-Glutamate <=> L-Glutamyl-tRNA(Glu). tRNA(Glu) + L-Glutamate + ATP <=> L-Glutamyl-tRNA(Glu) + Diphosphate + AMP (R05578, EC 6.1.1.17). Catalysed by glutamyl-tRNA synthetase: ECHJAX_0528, ECHJAX_0886.
- 5-Aminolevulinate <=> Porphobilinogen. 2 5-Aminolevulinate <=> Porphobilinogen + 2 H2O (R00036, EC 4.2.1.24). Catalysed by porphobilinogen synthase: hemB (ECHJAX_0324).
- Porphobilinogen <=> Hydroxymethylbilane. 4 Porphobilinogen + H2O <=> Hydroxymethylbilane + 4 Ammonia (R00084, EC 2.5.1.61). Catalysed by hydroxymethylbilane synthase: hemC (ECHJAX_0434).
- D-Ribose 5-phosphate <=> 5-Phospho-alpha-D-ribose 1-diphosphate. ATP + D-Ribose 5-phosphate <=> AMP + 5-Phospho-alpha-D-ribose 1-diphosphate (R01049, EC 2.7.6.1). Catalysed by ribose-phosphate pyrophosphokinase: prs (ECHJAX_0141).
- 2-Phospho-D-glycerate <=> 3-Phospho-D-glycerate (R01518, EC 5.4.2.12). Catalysed by 2,3-bisphosphoglycerate-independent phosphoglycerate mutase: gpmI (ECHJAX_0616).
- L-Aspartate 4-semialdehyde <=> (2S,4S)-4-Hydroxy-2,3,4,5-tetrahydrodipicolinate. L-Aspartate 4-semialdehyde + Pyruvate <=> (2S,4S)-4-Hydroxy-2,3,4,5-tetrahydrodipicolinate + H2O (R10147, EC 4.3.3.7). Catalysed by 4-hydroxy-tetrahydrodipicolinate synthase: dapA (ECHJAX_0318).
- 3-Hydroxypimeloyl-CoA <=> 3-Oxopimeloyl-CoA. 3-Hydroxypimeloyl-CoA + NAD+ <=> 3-Oxopimeloyl-CoA + NADH + H+ (R05305, EC 1.1.1.35). Catalysed by 3-hydroxyacyl-CoA dehydrogenase: ECHJAX_0543.
- Ammonia <=> L-Glutamine. ATP + L-Glutamate + Ammonia <=> ADP + Orthophosphate + L-Glutamine (R00253, EC 6.3.1.2). Catalysed by glutamine synthetase: ECHJAX_0178, glnA (ECHJAX_0996).
- Pyridoxamine <=> Pyridoxal. Pyridoxamine + H2O + Oxygen <=> Pyridoxal + Ammonia + Hydrogen peroxide (R01710, EC 1.4.3.5). Catalysed by pyridoxamine 5'-phosphate oxidase: pdxH (ECHJAX_0224).
- Pyridoxine <=> Pyridoxal. Pyridoxine + Oxygen <=> Pyridoxal + Hydrogen peroxide (R01711, EC 1.4.3.5). Catalysed by pyridoxamine 5'-phosphate oxidase: pdxH.
- N-Succinyl-LL-2,6-diaminoheptanedioate <=> LL-2,6-Diaminoheptanedioate. N-Succinyl-LL-2,6-diaminoheptanedioate + H2O <=> Succinate + LL-2,6-Diaminoheptanedioate (R02734, EC 3.5.1.18). Catalysed by succinyl-diaminopimelate desuccinylase: dapE (ECHJAX_0944).
- LL-2,6-Diaminoheptanedioate <=> meso-2,6-Diaminoheptanedioate (R02735, EC 5.1.1.7). Catalysed by diaminopimelate epimerase: dapF (ECHJAX_1028).
- meso-2,6-Diaminoheptanedioate <=> L-Lysine. meso-2,6-Diaminoheptanedioate <=> L-Lysine + CO2 (R00451, EC 4.1.1.20). Catalysed by diaminopimelate decarboxylase: lysA (ECHJAX_0636).
- D-Allose 6-phosphate <=> D-Allulose 6-phosphate (R09030, EC 5.3.1.6). Catalysed by ribose 5-phosphate isomerase B: rpiB.
- 2,3,4,5-Tetrahydrodipicolinate <=> (2S,4S)-4-Hydroxy-2,3,4,5-tetrahydrodipicolinate. 2,3,4,5-Tetrahydrodipicolinate + NAD+ + H2O <=> (2S,4S)-4-Hydroxy-2,3,4,5-tetrahydrodipicolinate + NADH + H+ (R04198, EC 1.17.1.8). Catalysed by 4-hydroxy-tetrahydrodipicolinate reductase: dapB (ECHJAX_0678).
- 2,3,4,5-Tetrahydrodipicolinate <=> (2S,4S)-4-Hydroxy-2,3,4,5-tetrahydrodipicolinate. 2,3,4,5-Tetrahydrodipicolinate + NADP+ + H2O <=> (2S,4S)-4-Hydroxy-2,3,4,5-tetrahydrodipicolinate + NADPH + H+ (R04199, EC 1.17.1.8). Catalysed by 4-hydroxy-tetrahydrodipicolinate reductase: dapB.
- 2,3,4,5-Tetrahydrodipicolinate <=> N-Succinyl-2-L-amino-6-oxoheptanedioate. Succinyl-CoA + 2,3,4,5-Tetrahydrodipicolinate + H2O <=> CoA + N-Succinyl-2-L-amino-6-oxoheptanedioate (R04365, EC 2.3.1.117). Catalysed by 2,3,4,5-tetrahydropyridine-2,6-dicarboxylate N-succinyltransferase: dapD (ECHJAX_1021).
- N-Succinyl-LL-2,6-diaminoheptanedioate <=> N-Succinyl-2-L-amino-6-oxoheptanedioate. N-Succinyl-LL-2,6-diaminoheptanedioate + 2-Oxoglutarate <=> N-Succinyl-2-L-amino-6-oxoheptanedioate + L-Glutamate (R04475, EC 2.6.1.17). Catalysed by acetylornithine/N-succinyldiaminopimelate aminotransferase: argD (ECHJAX_0264).

Name of this pathway: Microbial metabolism in diverse environments - Ehrlichia chaffeensis Jax
KEGG pathway echj01120
Class: Pathway map

Modules complete in this genome
- Pentose phosphate pathway, non-oxidative phase, fructose-6P => ribose-5P (M00007)
- CAM (Crassulacean acid metabolism), light (M00169)
